One subsystem of bin_016 (David-Lee86/min-com-choc), a genome-scale metabolic model of an organism or community that the file does not name: 10 reactions and 2 genes.

1. RXN-14385
   L-cysteine + a [cysteine desulfurase]-S-sulfanyl-[disordered-form scaffold protein] complex => L-alanine + an S-sulfanyl-[cysteine desulfurase]-S-sulfanyl-[disordered-form scaffold protein] complex  (cytosol)
   Genes: (bin_016_contig33_48600_49745_-) or (bin_016_contig19_12364_13527_-)

2. RXN-14386
   an S-sulfanyl-[cysteine desulfurase]-S-sulfanyl-[disordered-form scaffold protein] complex => a [cysteine desulfurase]-(S-sulfanyl)2-[disordered-form scaffold protein] complex  (cytosol)

3. RXN-14387
   a [cysteine desulfurase]-(S-sulfanyl)2-[disordered-form scaffold protein] complex + 2 Fe3+ => a [cysteine desulfurase]-[scaffold protein-(2Fe-2S)] complex  (cytosol)

4. RXN-14388
   a [cysteine desulfurase]-[scaffold protein-(2Fe-2S)] complex + an [Fe-S cluster biosynthesis co-chaperone] => a [co-chaperone]-[scaffold protein-(2Fe-2S)] complex + an [L-cysteine desulfurase]  (cytosol)

5. RXN-14389
   a [co-chaperone]-[scaffold protein-(2Fe-2S)] complex + an [Fe-S cluster biosynthesis chaperone]-ATP => a [chaperone-ATP]-[co-chaperone]-[scaffold protein-(2Fe-2S)] complex  (cytosol)

6. RXN-14390
   a [chaperone-ATP]-[co-chaperone]-[scaffold protein-(2Fe-2S)] complex + an apo-iron-sulfur protein => a [chaperone-ADP]-[disordered-form scaffold protein] complex + an [Fe-S cluster biosynthesis co-chaperone] + an [2Fe-2S] cluster protein + phosphate  (cytosol)

7. RXN-14391
   a [chaperone-ADP]-[disordered-form scaffold protein] complex + ATP => an [Fe-S cluster biosynthesis chaperone]-ATP + a [disordered-form [Fe-S] cluster scaffold protein] + ADP  (cytosol)

8. RXN-14381
   an S-sulfanyl-[L-cysteine desulfurase] + a [disordered-form [Fe-S] cluster scaffold protein] => an S-sulfanyl-[cysteine desulfurase]-[disordered-form scaffold protein] complex  (cytosol)

9. RXN-14384
   an S-sulfanyl-[cysteine desulfurase]-[disordered-form scaffold protein] complex => a [cysteine desulfurase]-S-sulfanyl-[disordered-form scaffold protein] complex  (cytosol)

10. IscS
   L-cysteine + an [L-cysteine desulfurase] => L-alanine + an S-sulfanyl-[L-cysteine desulfurase]  (cytosol)
   Genes: (bin_016_contig33_48600_49745_-) or (bin_016_contig19_12364_13527_-)

Subsystem: [2Fe-2S] iron-sulfur cluster biosynthesis